Exchange and demand reactions in Methylomonas koyamae
Subsystem of 08_mko_complete_model_V1 (xinlia/BuildGEM), a genome-scale metabolic model of Methylomonas koyamae. It holds 35 reactions.

Boundary reactions, cytosol, leaves the system: mko_biomass.

Boundary reactions, extracellular space, both ways: Nitrate; H2O; H+; Nitrogen; Phosphate; CO2; Magnesium; Calcium; Hydrogen; Co2+; Copper; Fe2+.

Boundary reactions, extracellular space, leaves the system: Nitrite; Nitrous oxide; Nitric oxide; Formate; Ammonium; Pyruvate; Methanol; Acetate; Succinate; D-Lactate; Glycerol.

Boundary reactions, extracellular space, enters the system: O2; Methane.

Boundary reactions, cytosol, enters the system: AMP; phosphatidyl choline with palmitoleic acid; DATP; Squalene; DGTP; phosphatidyl choline with myristic and palmitoleic acid; Undecaprenyl phosphate; phosphatidyl choline with palmitic acid and palmitoleic acid; DCTP.